One subsystem of Lactobacillus fermentum strain S13 (Tjmoutinho/Lactobacillus), a genome-scale metabolic model of Limosilactobacillus fermentum: 3 reactions and 5 genes.
The model file names no subsystems; reactions are grouped by the subsystem or pathway that their identifiers have in BiGG, VMH, KEGG or MetaCyc, so a group may be only a fragment of its pathway.

reaction | equation | compartment | EC | gene rule | PMID
4-hydroxy-5-phenyltetrahydro-1,3-oxazin-2-one:NAD+ oxidoreductase | NAD + 4-Hydroxy-5-phenyltetrahydro-1,3-oxazin-2-one <=> NADH + H+ + 5-Phenyl-1,3-oxazinane-2,4-dione | cytosol | 1.1.1.1 | 1613_._138_._peg_._1207 or 1613_._138_._peg_._1316 or 1613_._138_._peg_._772 or 1613_._138_._peg_._990 or 1613_._138_._peg_._998 | -
alcophosphamide:NAD+ oxidoreductase | NADH + H+ + Aldophosphamide <=> NAD + Alcophosphamide | cytosol | 1.1.1.1 | 1613_._138_._peg_._1207 or 1613_._138_._peg_._1316 or 1613_._138_._peg_._772 or 1613_._138_._peg_._990 or 1613_._138_._peg_._998 | -
2-phenyl-1,3-propanediol monocarbamate:NAD+ oxidoreductase | NAD + 2-Phenyl-1,3-propanediol monocarbamate <=> NADH + H+ + 3-Carbamoyl-2-phenylpropionaldehyde | cytosol | 1.1.1.1 | 1613_._138_._peg_._1207 or 1613_._138_._peg_._1316 or 1613_._138_._peg_._772 or 1613_._138_._peg_._990 or 1613_._138_._peg_._998 | -

Genes: 1613_._138_._peg_._1207, 1613_._138_._peg_._1316, 1613_._138_._peg_._772, 1613_._138_._peg_._990, 1613_._138_._peg_._998

Subsystem: Drug metabolism - cytochrome P450